AGORA2 Escherichia coli 2854350: Glutathione metabolism
Organism: Escherichia coli 2854350
11 reactions and 23 genes.

reaction | equation | compartment | EC | gene rule | PMID
Alanyl Aminopeptidase (Cys-Gly) | L-cysteinylglycine + H2O => L-cysteine + Glycine | cytosol | 3.4.11.1, 3.4.11.2, 3.4.11.23, 3.4.13.-, 3.4.13.18 | (EC2854350_RS02450 or WP_071590454.1 or WP_001018194.1) or EC2854350_RS24775 or EC2854350_RS14865 or EC2854350_RS07045 or EC2854350_RS03900 or EC2854350_RS06510 or (WP_000133591.1 or EC2854350_RS15610) or (EC2854350_RS06510 or EC2854350_RS25400) | -
Gamma-Glutamylcysteine Synthetase | ATP + L-cysteine + L-glutamate => ADP + gamma-L-Glutamyl-L-cysteine + H+ + phosphate | cytosol | 6.3.2.2 | WP_001507003.1 or WP_001507825.1 or EC2854350_RS16540 | -
Glutathione Synthetase | ATP + gamma-L-Glutamyl-L-cysteine + Glycine => ADP + Reduced glutathione + H+ + phosphate | cytosol | 6.3.2.3 | EC2854350_RS17965 | -
Glutathione: 15-HPETE oxidoreductase | 15(S)-HPETE(1-) + 2 Reduced glutathione <=> Oxidized glutathione + H2O + (15S)-15-Hydroxy-5,8,11-cis-13-trans-eicosatetraenoate | cytosol | - | WP_001154183.1 or EC2854350_RS11340 | -
glutathione disulfide reductase | 2 Reduced glutathione + NADP+ <=> Oxidized glutathione + H+ + NADPH | cytosol | 1.8.1.7 | EC2854350_RS20590 | -
Glutathione Peroxidase | 2 Reduced glutathione + Hydrogen peroxide => Oxidized glutathione + 2 H2O | cytosol | 1.11.1.9 | (EC2854350_RS11340 or WP_001154183.1) or (WP_001154183.1 or EC2854350_RS11340) | -
5-Oxoproline Amidohydrolase (ATP-Hydrolysing) (Ir) | 5-oxoprolinate + ATP + 2 H2O => ADP + L-glutamate + H+ + phosphate | cytosol | 3.5.2.9 | EC2854350_RS17910 or WP_000105559.1 | -
(5-Glutamyl)-peptide:amino-acid 5-glutamyltransferase | L-3-Cyanoalanine + L-glutamate + H+ <=> gamma-Glutamyl-beta-cyanoalanine + H2O | cytosol | 2.3.2.2 | EC2854350_RS20290 or WP_001508014.1 | -
(5-Glutamyl)-peptide:amino-acid 5-glutamyltransferase | L-3-Cyanoalanine + L-glutamate + 2 H+ => gamma-Glutamyl-3-aminopropiononitrile + CO2 + H2O | cytosol | 2.3.2.2 | WP_001508014.1 or EC2854350_RS20290 | -
Gamma-glutamyltransferase | L-cysteinylglycine + L-glutamate => Reduced glutathione + H2O | cytosol | 2.3.2.2 | WP_001508014.1 or EC2854350_RS20290 | -
trypanothione:hydroperoxide oxidoreductase | N1,N8-Bis(glutathionyl)spermidine + Hydroperoxide <=> H2O + ROH + Trypanothione disulfide | cytosol | - | WP_001068682.1 | -

Genes: EC2854350_RS20290, WP_001508014.1, EC2854350_RS02450, WP_071590454.1, WP_001018194.1, EC2854350_RS24775, EC2854350_RS14865, EC2854350_RS07045, EC2854350_RS03900, EC2854350_RS06510, WP_000133591.1, EC2854350_RS15610, EC2854350_RS25400, WP_001507003.1, WP_001507825.1, EC2854350_RS16540, WP_001154183.1, EC2854350_RS11340, EC2854350_RS20590, EC2854350_RS17965, EC2854350_RS17910, WP_000105559.1, WP_001068682.1